AGORA2 Helicobacter pylori PeCan4: Respiration
Organism: Helicobacter pylori PeCan4
6 reactions and 6 genes.
Reactions are grouped by the subsystem they have in other AGORA2 strains.

1. ATP synthase (four protons for one ATP), periplasmatic (ATPS4pp)
   ADP [cytoplasm] + 4 H+ [periplasm] + phosphate [cytoplasm] => ATP [cytoplasm] + H2O [cytoplasm] + 3 H+ [cytoplasm]

2. cytochrome-c oxidase (2 protons) (CYO1b), EC 1.9.3.1
   2 Ferrocytochrome C + 2 H+ + 0.5 O2 => 2 Ferricytochrome c + H2O  (cytoplasm)
   Genes: HPPC_RS00730 or HPPC_RS00725 or HPPC_RS00720 or HPPC_RS00715

3. Cytochrome oxidase, proton pump (Menaquinol), periplasmatic (CYOmqpp)
   4 H+ [cytoplasm] + Menaquinol 8 [cytoplasm] + 0.5 O2 [cytoplasm] => H2O [cytoplasm] + 4 H+ [periplasm] + Menaquinone 8 [cytoplasm]

4. Fe2 NAD oxidoreductase (FE2DH)
   2 Fe2+ + H+ + NAD+ <=> 2 Fe3+ + NADH  (cytoplasm)
   Genes: HPPC_RS01195

5. flavin reductase (NAD) (FLVRx), EC 1.5.1.36, 1.5.1.41
   H+ + NADH + Riboflavin => NAD+ + Reduced riboflavin  (cytoplasm)
   Genes: HPPC_RS02745

6. NADH dehydrogenase (ubiquinone-8 & 3.5 protons), periplasmatic (NADH6pp)
   4.5 H+ [cytoplasm] + NADH [cytoplasm] + Ubiquinone-8 [cytoplasm] => 3.5 H+ [periplasm] + NAD+ [cytoplasm] + Ubiquinol-8 [cytoplasm]